Pantothenate and CoA biosynthesis in an organism or community that the file does not name
Subsystem of bin36.mdl (vicru93/Community-scale-metabolic-modelling-in-AD), a genome-scale metabolic model of an organism or community that the file does not name. It holds 10 reactions and 12 genes.
The model file names no subsystems; reactions are grouped by the subsystem or pathway that their identifiers have in BiGG, VMH, KEGG or MetaCyc, so a group may be only a fragment of its pathway.

- CTP + L-Cysteine + 4-phosphopantothenate => PPi + CMP + 2 H+ + (R)-4'-Phosphopantothenoyl-L-cysteine in the cytosol. (R)-4'-Phosphopantothenate:L-cysteine ligase (EC 6.3.2.5), encoded by bin36_SPAdes_re-assembly_contigs.fa_assembly.RAST.CDS.1482 and bin36_SPAdes_re-assembly_contigs.fa_assembly.RAST.CDS.1483. Rhea 19398, 19400; KEGG R04231; MetaNetX MNXR103119.
- H+ + (R)-4'-Phosphopantothenoyl-L-cysteine => CO2 + Phosphopantetheine in the cytosol. N-[(R)-4'-Phosphopantothenoyl]-L-cysteine carboxy-lyase (EC 4.1.1.36), encoded by bin36_SPAdes_re-assembly_contigs.fa_assembly.RAST.CDS.1482 and bin36_SPAdes_re-assembly_contigs.fa_assembly.RAST.CDS.1483. Rhea 16794, 16796; KEGG R03269; MetaNetX MNXR103098, MNXR141985.
- ATP + Phosphopantetheine => PPi + Dephospho-CoA in the cytosol. ATP:pantetheine-4'-phosphate adenylyltransferase (EC 2.7.7.3), encoded by bin36_SPAdes_re-assembly_contigs.fa_assembly.RAST.CDS.2355_mRNA and bin36_SPAdes_re-assembly_contigs.fa_assembly.RAST.CDS.2355. Rhea 19802, 19804; KEGG R03035; MetaNetX MNXR138056, MNXR95892.
- ATP + Dephospho-CoA => ADP + CoA + H+ in the cytosol. ATP:dephospho-CoA 3'-phosphotransferase (EC 2.7.1.24), encoded by bin36_SPAdes_re-assembly_contigs.fa_assembly.RAST.CDS.1827_mRNA and bin36_SPAdes_re-assembly_contigs.fa_assembly.RAST.CDS.1827. Rhea 18248, 18246; KEGG R00130; MetaNetX MNXR97762.
- ATP + L-Cysteine + 4-phosphopantothenate => PPi + AMP + 2 H+ + (R)-4'-Phosphopantothenoyl-L-cysteine in the cytosol. (R)-4'-Phosphopantothenate:L-cysteine ligase (EC 6.3.2.51, 6.3.2.5), encoded by bin36_SPAdes_re-assembly_contigs.fa_assembly.RAST.CDS.1482 and bin36_SPAdes_re-assembly_contigs.fa_assembly.RAST.CDS.1483. Rhea 25157, 25159; KEGG R04230; MetaNetX MNXR103120.
- NADP + Pantoate <=> NADPH + H+ + 2-Dehydropantoate in the cytosol. (R)-Pantoate:NADP+ 2-oxidoreductase (EC 1.1.1.169), encoded by bin36_SPAdes_re-assembly_contigs.fa_assembly.RAST.CDS.475 and bin36_SPAdes_re-assembly_contigs.fa_assembly.RAST.CDS.475_mRNA. Rhea 16236, 16235; KEGG R02472; MetaNetX MNXR141943, MNXR97779.
- H2O + 3-Methyl-2-oxobutanoate + 5-10-Methylenetetrahydrofolate <=> Tetrahydrofolate + 2-Dehydropantoate in the cytosol. 5,10-Methylenetetrahydrofolate:3-methyl-2-oxobutanoate hydroxymethyltransferase (EC 2.1.2.11), encoded by bin36_SPAdes_re-assembly_contigs.fa_assembly.RAST.CDS.2479_mRNA and bin36_SPAdes_re-assembly_contigs.fa_assembly.RAST.CDS.2479. Rhea 11827; KEGG R01226; MetaNetX MNXR141870, MNXR139028.
- CoA + apo-ACP => Adenosine 3-5-bisphosphate + ACP in the cytosol. CoA:apo-[acyl-carrier-protein] pantetheinephosphotransferase (EC 2.7.8.7, 2.7.8.-), no gene assigned. Rhea 12071; KEGG R01625; MetaNetX MNXR107095, MNXR95403.
- NADPH + H+ + ALCTT => NADP + 2,3-Dihydroxy-isovalerate in the cytosol. 2,3-Dihydroxy-3-methylbutanoate:NADP+ oxidoreductase (isomerizing) (EC 1.1.1.86), no gene assigned. KEGG R03051; MetaNetX MNXR107913.
- 2,3-Dihydroxy-isovalerate => H2O + 3-Methyl-2-oxobutanoate in the cytosol. 2,3-Dihydroxy-3-methylbutanoate hydro-lyase (EC 4.2.1.9), encoded by bin36_SPAdes_re-assembly_contigs.fa_assembly.RAST.CDS.836 and bin36_SPAdes_re-assembly_contigs.fa_assembly.RAST.CDS.836_mRNA. Rhea 24810, 20939; KEGG R01209; MetaNetX MNXR106867.